# Metabolic pathways - Nocardiopsis gilva (part 6 of 8)
KEGG pathway ngv01100
Organism: Nocardiopsis gilva (Prokaryotes > Bacteria > Actinomycetota > Nocardiopsis)
Projected from a reference pathway through KEGG orthologs, so not all of it need apply to this organism.

[Further reactions]
Hexadecanoic acid <=> Palmitoyl-CoA. ATP + Hexadecanoic acid + CoA <=> AMP + Palmitoyl-CoA + Diphosphate (R01280, EC 6.2.1.3). Catalysed by long-chain-fatty-acid---CoA ligase: CDO52_10160, CDO52_11530, CDO52_12205, CDO52_12210, CDO52_15500, CDO52_16295, CDO52_23725.
Ubiquinone + NADH + H+ => Ubiquinol + NAD+. Ubiquinone + NADH + H+ + 4 H+ <=> Ubiquinol + NAD+ + 4 H+ (R11945, EC 7.1.1.2). Catalysed by NADH-quinone oxidoreductase subunit A: CDO52_25555; NADH-quinone oxidoreductase subunit B: CDO52_25550; NADH-quinone oxidoreductase subunit C: CDO52_25545; NADH-quinone oxidoreductase subunit D: CDO52_25540; NADH-quinone oxidoreductase subunit E: CDO52_25535; NADH-quinone oxidoreductase subunit F: CDO52_25530; NADH-quinone oxidoreductase subunit G: CDO52_25525; NADH-quinone oxidoreductase subunit H: CDO52_25520; NADH-quinone oxidoreductase subunit I: CDO52_25515; NADH-quinone oxidoreductase subunit J: CDO52_25510; NADH-quinone oxidoreductase subunit K: CDO52_25505; NADH-quinone oxidoreductase subunit L: CDO52_25500; NADH-quinone oxidoreductase subunit M: CDO52_25495; NADH-quinone oxidoreductase subunit N: CDO52_25490.
D-Ribose 5-phosphate <=> 5-Phospho-alpha-D-ribose 1-diphosphate. ATP + D-Ribose 5-phosphate <=> AMP + 5-Phospho-alpha-D-ribose 1-diphosphate (R01049, EC 2.7.6.1). Catalysed by ribose-phosphate pyrophosphokinase: CDO52_06400.
D-Ribose 5-phosphate + D-Glyceraldehyde 3-phosphate + L-Glutamine <=> Pyridoxal phosphate. D-Ribose 5-phosphate + D-Glyceraldehyde 3-phosphate + L-Glutamine <=> Pyridoxal phosphate + L-Glutamate + 3 H2O + Orthophosphate (R10089, EC 4.3.3.6). Catalysed by pyridoxal 5'-phosphate synthase pdxS subunit: CDO52_19295; pyridoxal 5'-phosphate synthase pdxT subunit: CDO52_19290.
2-Oxoadipate <=> Glutaryl-CoA. 2-Oxoadipate + CoA + NAD+ <=> Glutaryl-CoA + CO2 + NADH + H+ (R01933, EC 1.2.1.-). Catalysed by dihydrolipoyl dehydrogenase: lpdA.
Malonyl-[acyl-carrier protein] + Hexadecanoyl-[acp] <=> 3-Oxostearoyl-[acp]. Hexadecanoyl-[acp] + Malonyl-[acyl-carrier protein] <=> 3-Oxostearoyl-[acp] + Acyl-carrier protein + CO2 (R07762, EC 2.3.1.179). Catalysed by 3-oxoacyl-[acyl-carrier-protein] synthase II: fabF.
3-Oxostearoyl-[acp] <=> (3R)-3-Hydroxyoctadecanoyl-[acyl-carrier protein]. 3-Oxostearoyl-[acp] + NADPH + H+ <=> (3R)-3-Hydroxyoctadecanoyl-[acyl-carrier protein] + NADP+ (R07763, EC 1.1.1.100). Catalysed by 3-oxoacyl-[acyl-carrier protein] reductase: CDO52_10795, CDO52_15190, fabG.
Retinol <=> Retinal. Retinol + NAD+ <=> Retinal + NADH + H+ (R02124, EC 1.1.1.1). Catalysed by S-(hydroxymethyl)glutathione dehydrogenase / alcohol dehydrogenase: CDO52_09375.
CoA <=> Acyl-carrier protein. CoA + Apo-[acyl-carrier protein] <=> Adenosine 3',5'-bisphosphate + Acyl-carrier protein (R01625, EC 2.7.8.-). Catalysed by 4'-phosphopantetheinyl transferase: CDO52_17520.
Malonyl-CoA <=> 3-Hydroxyhexadeca-4,6,8,10,12,14-hexaenoyl-[acp]. 8 Malonyl-CoA + 7 NADPH + 7 H+ + Acyl-carrier protein <=> 3-Hydroxyhexadeca-4,6,8,10,12,14-hexaenoyl-[acp] + 8 CoA + 8 CO2 + 6 H2O + 7 NADP+ (R11435). Catalysed by enediyne polyketide synthase: CDO52_11635.
Acetoacetyl-CoA <=> Acetoacetate. ATP + Acetoacetate + CoA <=> AMP + Diphosphate + Acetoacetyl-CoA (R01357, EC 6.2.1.16). Catalysed by acetoacetyl-CoA synthetase: CDO52_21220.
Acetoacetyl-CoA <=> (S)-3-Hydroxybutanoyl-CoA. (S)-3-Hydroxybutanoyl-CoA + NADP+ <=> Acetoacetyl-CoA + NADPH + H+ (R01976, EC 1.1.1.157). Catalysed by 3-hydroxybutyryl-CoA dehydrogenase: CDO52_16540, CDO52_23070.
(S)-3-Hydroxybutanoyl-CoA <=> (R)-3-Hydroxybutanoyl-CoA (R03276, EC 5.1.2.3). Catalysed by 3-hydroxyacyl-CoA dehydrogenase / enoyl-CoA hydratase / 3-hydroxybutyryl-CoA epimerase: CDO52_07320.
3-Oxopropanoate <=> beta-Alanine. beta-Alanine + 2-Oxoglutarate <=> 3-Oxopropanoate + L-Glutamate (R00908, EC 2.6.1.19). Catalysed by 4-aminobutyrate aminotransferase: CDO52_01410, CDO52_08995; 4-aminobutyrate aminotransferase / (S)-3-amino-2-methylpropionate transaminase / 5-aminovalerate transaminase: gabT.
Propanoyl-CoA <=> Propanoyl phosphate. Propanoyl-CoA + Orthophosphate <=> Propanoyl phosphate + CoA (R00921, EC 2.3.1.8). Catalysed by phosphate acetyltransferase: CDO52_09385.
Propanoyl-CoA <=> 2-Methylacetoacetyl-CoA. Propanoyl-CoA + Acetyl-CoA <=> CoA + 2-Methylacetoacetyl-CoA (R00927, EC 2.3.1.16). Catalysed by acetyl-CoA acyltransferase: CDO52_17980.
Propanoyl-CoA <=> Enzyme N6-(S-propyldihydrolipoyl)lysine. Propanoyl-CoA + Enzyme N6-(dihydrolipoyl)lysine <=> CoA + Enzyme N6-(S-propyldihydrolipoyl)lysine (R10998, EC 2.3.1.168). Catalysed by 2-oxoisovalerate dehydrogenase E2 component (dihydrolipoyl transacylase): CDO52_03630, CDO52_19555.
L-Glutamate <=> L-Glutamine. L-Glutamine + H2O <=> L-Glutamate + Ammonia (R00256, EC 3.5.1.2, 6.3.5.5). Catalysed by carbamoyl-phosphate synthase large subunit: CDO52_10510, carB; carbamoyl-phosphate synthase small subunit: CDO52_11785; phosphoribosylformylglycinamidine synthase subunit PurQ / glutaminase: CDO52_03600.
L-Glutamate <=> D-Glutamate (R00260, EC 5.1.1.3). Catalysed by glutamate racemase: CDO52_10110.
2-Oxoglutarate <=> L-Glutamate. 2 L-Glutamate + NADP+ <=> L-Glutamine + 2-Oxoglutarate + NADPH + H+ (R00114, EC 1.4.1.13). Catalysed by glutamate synthase (NADPH) large chain: CDO52_12480; glutamate synthase (NADPH) small chain: gltD.
L-Glutamate <=> (S)-1-Pyrroline-5-carboxylate. (S)-1-Pyrroline-5-carboxylate + NAD+ + 2 H2O <=> L-Glutamate + NADH + H+ (R00707, EC 1.2.1.88). Catalysed by 1-pyrroline-5-carboxylate dehydrogenase: pruA.
2-Oxoglutarate <=> L-Glutamate. L-Glutamate + NAD+ + H2O <=> 2-Oxoglutarate + Ammonia + NADH + H+ (R00243, EC 1.4.1.2). Catalysed by glutamate dehydrogenase: CDO52_23990.
Glycine + 2-Oxoglutarate <=> Glyoxylate + L-Glutamate. Glycine + H2O + Oxygen <=> Glyoxylate + Ammonia + Hydrogen peroxide (R00366, EC 1.4.3.3). Catalysed by D-amino-acid oxidase: CDO52_07155.
(4R)-4-Hydroxy-2-oxoglutarate <=> L-erythro-4-Hydroxyglutamate. L-erythro-4-Hydroxyglutamate + 2-Oxoglutarate <=> (4R)-4-Hydroxy-2-oxoglutarate + L-Glutamate (R05052, EC 2.6.1.1). Catalysed by aspartate aminotransferase: CDO52_21280, CDO52_25310.
L-erythro-4-Hydroxyglutamate <=> L-1-Pyrroline-3-hydroxy-5-carboxylate. L-1-Pyrroline-3-hydroxy-5-carboxylate + NAD+ + 2 H2O <=> L-erythro-4-Hydroxyglutamate + NADH + H+ (R04444, EC 1.2.1.88). Catalysed by 1-pyrroline-5-carboxylate dehydrogenase: pruA.
L-erythro-4-Hydroxyglutamate <=> L-1-Pyrroline-3-hydroxy-5-carboxylate. L-1-Pyrroline-3-hydroxy-5-carboxylate + NADP+ + 2 H2O <=> L-erythro-4-Hydroxyglutamate + NADPH + H+ (R04445, EC 1.2.1.88). Catalysed by 1-pyrroline-5-carboxylate dehydrogenase: pruA.
L-erythro-4-Hydroxyglutamate <=> L-4-Hydroxyglutamate semialdehyde. L-erythro-4-Hydroxyglutamate + NADH + H+ <=> L-4-Hydroxyglutamate semialdehyde + NAD+ + H2O (R05051, EC 1.2.1.88). Catalysed by 1-pyrroline-5-carboxylate dehydrogenase: pruA.
Glyoxylate <=> Glycolate. Glycolate + Acceptor <=> Glyoxylate + Reduced acceptor (R00476, EC 1.1.99.14). Catalysed by glycolate dehydrogenase FAD-linked subunit: CDO52_09905; glycolate dehydrogenase FAD-binding subunit: CDO52_09900; glycolate dehydrogenase iron-sulfur subunit: CDO52_09895.
L-Serine + Glyoxylate <=> Glycine + Hydroxypyruvate. L-Serine + Pyruvate <=> Hydroxypyruvate + L-Alanine (R00585, EC 2.6.1.51). Catalysed by alanine-glyoxylate transaminase / serine-glyoxylate transaminase / serine-pyruvate transaminase: CDO52_14685.
Hydroxypyruvate <=> 2-Hydroxy-3-oxopropanoate (R01394, EC 5.3.1.22). Catalysed by hydroxypyruvate isomerase: CDO52_18480, CDO52_20150.
Glycine <=> L-2-Amino-3-oxobutanoic acid. Acetyl-CoA + Glycine <=> CoA + L-2-Amino-3-oxobutanoic acid (R00371, EC 2.3.1.29). Catalysed by glycine C-acetyltransferase: CDO52_15900.
Glycine <=> L-Threonine. L-Threonine <=> Glycine + Acetaldehyde (R00751, EC 4.1.2.48). Catalysed by threonine aldolase: CDO52_09090.
(S)-Lactate <=> Acetate. (S)-Lactate + Oxygen <=> Acetate + CO2 + H2O (R00319, EC 1.13.12.4). Catalysed by lactate 2-monooxygenase: CDO52_13295.
Acetate <=> Acetyl adenylate. ATP + Acetate <=> Diphosphate + Acetyl adenylate (R00316, EC 6.2.1.1). Catalysed by acetyl-CoA synthetase: acs, CDO52_08385, CDO52_14980.
Acetyl adenylate <=> Acetyl-CoA. Acetyl adenylate + CoA <=> AMP + Acetyl-CoA (R00236, EC 6.2.1.1). Catalysed by acetyl-CoA synthetase: acs, CDO52_08385, CDO52_14980.
Acetaldehyde <=> Acetate. Acetaldehyde + NAD+ + H2O <=> Acetate + NADH + H+ (R00710, EC 1.2.1.3). Catalysed by aldehyde dehydrogenase (NAD+): CDO52_09380, CDO52_12240, CDO52_20410, CDO52_21160.
Acetaldehyde <=> Acetate. Acetaldehyde + NADP+ + H2O <=> Acetate + NADPH + H+ (R00711, EC 1.2.1.-). Catalysed by aldehyde dehydrogenase: CDO52_14765.
L-Cysteate <=> 3-Sulfopyruvate. L-Cysteate + 2-Oxoglutarate <=> 3-Sulfopyruvate + L-Glutamate (R02433, EC 2.6.1.1). Catalysed by aspartate aminotransferase: CDO52_21280, CDO52_25310.
D-Alanine <=> D-Alanyl-D-alanine. ATP + 2 D-Alanine <=> ADP + Orthophosphate + D-Alanyl-D-alanine (R01150, EC 6.3.2.4). Catalysed by D-alanine-D-alanine ligase: CDO52_14590, CDO52_22330.
Pyruvate <=> Mercaptopyruvate. Mercaptopyruvate + Thioredoxin <=> Hydrogen sulfide + Pyruvate + Thioredoxin disulfide (R03105, EC 2.8.1.2). Catalysed by thiosulfate/3-mercaptopyruvate sulfurtransferase: CDO52_04640, CDO52_05945.
3-Sulfinylpyruvate <=> 3-Sulfino-L-alanine. 3-Sulfino-L-alanine + 2-Oxoglutarate <=> 3-Sulfinylpyruvate + L-Glutamate (R02619, EC 2.6.1.1). Catalysed by aspartate aminotransferase: CDO52_21280, CDO52_25310.
L-Cysteine + [Enzyme]-cysteine <=> [Enzyme]-S-sulfanylcysteine. [Enzyme]-cysteine + L-Cysteine <=> [Enzyme]-S-sulfanylcysteine + L-Alanine (R07460, EC 2.8.1.7). Catalysed by cysteine desulfurase: CDO52_22610.
Mercaptopyruvate <=> L-Cysteine. L-Cysteine + 2-Oxoglutarate <=> Mercaptopyruvate + Glutamate (R00896, EC 2.6.1.1). Catalysed by aspartate aminotransferase: CDO52_21280, CDO52_25310.
Phosphoenolpyruvate <=> Pyruvate. Nucleoside triphosphate + Pyruvate <=> NDP + Phosphoenolpyruvate (R02320, EC 2.7.1.40). Catalysed by pyruvate kinase: pyk.
Phosphoenolpyruvate <=> Enolpyruvoyl-2-diphospho-5'-guanosine. Phosphoenolpyruvate + GTP <=> Enolpyruvoyl-2-diphospho-5'-guanosine + Diphosphate (R12646, EC 2.7.7.105). Catalysed by 2-phospho-L-lactate/phosphoenolpyruvate guanylyltransferase: cofC.
Enolpyruvoyl-2-diphospho-5'-guanosine <=> Dehydro coenzyme F420-0. Enolpyruvoyl-2-diphospho-5'-guanosine + 7,8-Didemethyl-8-hydroxy-5-deazariboflavin <=> GMP + Dehydro coenzyme F420-0 (R12648, EC 2.7.8.28). Catalysed by LPPG:FO 2-phospho-L-lactate transferase: CDO52_24245.
Dehydro coenzyme F420-0 <=> Coenzyme F420-0. Coenzyme F420-0 + FMN <=> Dehydro coenzyme F420-0 + Reduced FMN (R12720, EC 1.3.8.17). Catalysed by dehydro coenzyme F420 reductase / coenzyme F420-0:L-glutamate ligase / coenzyme F420-1:gamma-L-glutamate ligase: CDO52_24250.
Oxaloacetate <=> L-Aspartate. L-Aspartate + H2O + Oxygen <=> Oxaloacetate + Ammonia + Hydrogen peroxide (R00357, EC 1.4.3.16). Catalysed by L-aspartate oxidase: CDO52_25720.
Glycine <=> N,N-Dimethylglycine. 2 S-Adenosyl-L-methionine + Glycine <=> 2 S-Adenosyl-L-homocysteine + N,N-Dimethylglycine (R10060, EC 2.1.1.156). Catalysed by glycine/sarcosine/dimethylglycine N-methyltransferase: CDO52_05885.
2-Oxoglutarate <=> Succinyl-CoA. 2-Oxoglutarate + CoA + NAD+ <=> Succinyl-CoA + CO2 + NADH + H+ (R08549, EC 1.2.1.105). Catalysed by dihydrolipoyl dehydrogenase: lpdA; multifunctional 2-oxoglutarate metabolism enzyme: CDO52_08245.
D-Glutamate <=> D-Glutamine. D-Glutamine + H2O <=> D-Glutamate + Ammonia (R01579, EC 3.5.1.2). Catalysed by phosphoribosylformylglycinamidine synthase subunit PurQ / glutaminase: CDO52_03600.
trans,trans-Farnesyl diphosphate <=> (1E,4S,5E,7R)-Germacra-1(10),5-dien-11-ol. trans,trans-Farnesyl diphosphate + H2O <=> (1E,4S,5E,7R)-Germacra-1(10),5-dien-11-ol + Diphosphate (R07647, EC 4.2.3.22). Catalysed by germacradienol/geosmin synthase: CDO52_17055.
2-Methylpropanoyl-CoA <=> 2-Methylprop-2-enoyl-CoA. 2-Methylpropanoyl-CoA + Acceptor <=> 2-Methylprop-2-enoyl-CoA + Reduced acceptor (R02661, EC 1.3.8.5, 1.3.8.7). Catalysed by acyl-CoA dehydrogenase: CDO52_24035; short-chain 2-methylacyl-CoA dehydrogenase: CDO52_10860.
2-Methylprop-2-enoyl-CoA <=> (S)-3-Hydroxyisobutyryl-CoA. 2-Methylprop-2-enoyl-CoA + H2O <=> (S)-3-Hydroxyisobutyryl-CoA (R04224, EC 4.2.1.17). Catalysed by enoyl-CoA hydratase: CDO52_22630; 3-hydroxyacyl-CoA dehydrogenase / enoyl-CoA hydratase / 3-hydroxybutyryl-CoA epimerase: CDO52_07320.
(S)-Methylmalonate semialdehyde <=> Propanoyl-CoA. (S)-Methylmalonate semialdehyde + CoA + NAD+ <=> Propanoyl-CoA + CO2 + NADH + H+ (R00935, EC 1.2.1.27). Catalysed by malonate-semialdehyde dehydrogenase (acetylating) / methylmalonate-semialdehyde dehydrogenase: mmsA.
(S)-Methylmalonate semialdehyde <=> Methylmalonate. (S)-Methylmalonate semialdehyde + NAD+ + H2O <=> Methylmalonate + NADH + H+ (R03869, EC 1.2.1.3). Catalysed by aldehyde dehydrogenase (NAD+): CDO52_09380, CDO52_12240, CDO52_20410, CDO52_21160.
(S)-Methylmalonate semialdehyde <=> L-3-Aminoisobutanoate. L-3-Aminoisobutanoate + 2-Oxoglutarate <=> (S)-Methylmalonate semialdehyde + L-Glutamate (R04188, EC 2.6.1.22). Catalysed by 4-aminobutyrate aminotransferase / (S)-3-amino-2-methylpropionate transaminase / 5-aminovalerate transaminase: gabT.
2-Methylpropanoyl-CoA <=> [Dihydrolipoyllysine-residue (2-methylpropanoyl)transferase] S-(2-methylpropanoyl)dihydrolipoyllysine. 2-Methylpropanoyl-CoA + Enzyme N6-(dihydrolipoyl)lysine <=> CoA + [Dihydrolipoyllysine-residue (2-methylpropanoyl)transferase] S-(2-methylpropanoyl)dihydrolipoyllysine (R02662, EC 2.3.1.168). Catalysed by 2-oxoisovalerate dehydrogenase E2 component (dihydrolipoyl transacylase): CDO52_03630, CDO52_19555.
2-Phenylacetamide <=> Phenylacetic acid. 2-Phenylacetamide + H2O <=> Phenylacetic acid + Ammonia (R02540, EC 3.5.1.4). Catalysed by amidase: CDO52_14475, CDO52_14740, CDO52_15835, CDO52_16425, CDO52_20435.
L-Phenylalanine <=> 2-Phenylacetamide. L-Phenylalanine + Oxygen <=> 2-Phenylacetamide + CO2 (R00698, EC 1.11.1.21). Catalysed by catalase-peroxidase: katG (CDO52_13165).
L-Tyrosine <=> L-Tyrosyl-[pcp]. L-Tyrosine + Peptidyl-carrier protein + ATP <=> L-Tyrosyl-[pcp] + AMP + Diphosphate (R06751). Catalysed by novobiocin biosynthesis protein NovH: CDO52_02180.
L-Tyrosyl-[pcp] <=> beta-Hydroxy-L-tyrosyl-[pcp]. L-Tyrosyl-[pcp] + Oxygen <=> beta-Hydroxy-L-tyrosyl-[pcp] + H2O (R06752). Catalysed by novobiocin biosynthesis protein NovI: CDO52_02185.
beta-Hydroxy-L-tyrosyl-[pcp] <=> beta-Keto-L-tyrosyl-[pcp] (R06753). Catalysed by novobiocin biosynthesis protein NovJ: CDO52_02190; novobiocin biosynthesis protein NovK: CDO52_02195.
3-Amino-4,7-dihydroxycoumarin <=> 8-Demethylnovobiocic acid. ATP + 3-Dimethylallyl-4-hydroxybenzoate + 3-Amino-4,7-dihydroxycoumarin <=> AMP + Diphosphate + 8-Demethylnovobiocic acid (R10453, EC 6.3.1.15). Catalysed by 8-demethylnovobiocic acid synthase: CDO52_02200.
Novobiocic acid <=> Demethyldecarbamoylnovobiocin. Novobiocic acid + dTDP-5-dimethyl-L-lyxose <=> Demethyldecarbamoylnovobiocin + dTDP (R06770, EC 2.4.1.302). Catalysed by L-demethylnoviosyl transferase: CDO52_02205.
Demethyldecarbamoylnovobiocin <=> Decarbamoylnovobiocin. Demethyldecarbamoylnovobiocin + S-Adenosyl-L-methionine <=> Decarbamoylnovobiocin + S-Adenosyl-L-homocysteine (R06771, EC 2.1.1.285). Catalysed by demethyldecarbamoylnovobiocin O-methyltransferase: CDO52_02225.
Decarbamoylnovobiocin <=> Novobiocin. Decarbamoylnovobiocin + Carbamoyl phosphate <=> Novobiocin + Orthophosphate (R06772, EC 2.1.3.12). Catalysed by decarbamoylnovobiocin carbamoyltransferase: CDO52_02210.
Mandelonitrile <=> Prunasin. Prunasin + H2O <=> Mandelonitrile + D-Glucose (R02558, EC 3.2.1.21). Catalysed by beta-glucosidase: CDO52_06815; beta-glucosidase: CDO52_20915.
Prunasin <=> Amygdalin. Prunasin + D-Glucose <=> Amygdalin + H2O (R02985, EC 3.2.1.21). Catalysed by beta-glucosidase: CDO52_06815; beta-glucosidase: CDO52_20915.
Quercetin <=> Isoquercitrin. Isoquercitrin + H2O <=> Quercetin + beta-D-Glucose (R13065, EC 3.2.1.21). Catalysed by beta-glucosidase: CDO52_06815; beta-glucosidase: CDO52_20915.
4-Coumaryl alcohol <=> p-Hydroxyphenyl lignin (R04007, EC 1.11.1.21). Catalysed by catalase-peroxidase: katG.
Coniferyl alcohol <=> Guaiacyl lignin (R02596, EC 1.11.1.21). Catalysed by catalase-peroxidase: katG.
Sinapyl alcohol <=> Syringyl lignin (R03919, EC 1.11.1.21). Catalysed by catalase-peroxidase: katG.
Itaconate <=> Itaconyl-CoA. ATP + Itaconate + CoA <=> ADP + Orthophosphate + Itaconyl-CoA (R02404, EC 6.2.1.5). Catalysed by succinyl-CoA synthetase alpha subunit: CDO52_24705; succinyl-CoA synthetase beta subunit: CDO52_24710.
2-Deoxy-5-keto-D-gluconic acid 6-phosphate <=> 2-Deoxy-5-keto-D-gluconic acid. 2-Deoxy-5-keto-D-gluconic acid + ATP <=> 2-Deoxy-5-keto-D-gluconic acid 6-phosphate + ADP (R05661, EC 2.7.1.92). Catalysed by 5-dehydro-2-deoxygluconokinase: iolC (CDO52_05420).
D-Fructose 6-phosphate <=> D-Fructose 1,6-bisphosphate. Diphosphate + D-Fructose 6-phosphate <=> Orthophosphate + D-Fructose 1,6-bisphosphate (R00764, EC 2.7.1.90). Catalysed by ATP-dependent phosphofructokinase / diphosphate-dependent phosphofructokinase: CDO52_11700.
D-Ribulose 5-phosphate <=> D-Ribulose. ATP + D-Ribulose <=> ADP + D-Ribulose 5-phosphate (R01526, EC 2.7.1.47). Catalysed by D-ribulokinase: CDO52_17955.
GTP <=> Guanosine 3'-diphosphate 5'-triphosphate. ATP + GTP <=> AMP + Guanosine 3'-diphosphate 5'-triphosphate (R00429, EC 2.7.6.5). Catalysed by GTP diphosphokinase / guanosine-3',5'-bis(diphosphate) 3'-diphosphatase: CDO52_19250.
Guanosine 3'-diphosphate 5'-triphosphate <=> Guanosine 3',5'-bis(diphosphate). Guanosine 3'-diphosphate 5'-triphosphate + H2O <=> Guanosine 3',5'-bis(diphosphate) + Orthophosphate (R03409, EC 3.6.1.11, 3.6.1.40). Catalysed by exopolyphosphatase / guanosine-5'-triphosphate,3'-diphosphate pyrophosphatase: CDO52_06545.
Guanosine 3',5'-bis(diphosphate) <=> GDP. Guanosine 3',5'-bis(diphosphate) + H2O <=> GDP + Diphosphate (R00336, EC 3.1.7.2). Catalysed by GTP diphosphokinase / guanosine-3',5'-bis(diphosphate) 3'-diphosphatase: CDO52_19250.
GDP <=> GTP. GTP + Pyruvate <=> GDP + Phosphoenolpyruvate (R00430, EC 2.7.1.40). Catalysed by pyruvate kinase: pyk.
GTP <=> 3',5'-Cyclic GMP. GTP <=> 3',5'-Cyclic GMP + Diphosphate (R00434, EC 4.6.1.1). Catalysed by adenylate cyclase: CDO52_24490.
Guanine <=> GMP. GMP + Diphosphate <=> Guanine + 5-Phospho-alpha-D-ribose 1-diphosphate (R01229, EC 2.4.2.8). Catalysed by hypoxanthine phosphoribosyltransferase: hpt (CDO52_25790).
Xanthine <=> Xanthosine 5'-phosphate. Xanthosine 5'-phosphate + Diphosphate <=> Xanthine + 5-Phospho-alpha-D-ribose 1-diphosphate (R02142, EC 2.4.2.8). Catalysed by hypoxanthine phosphoribosyltransferase: hpt.
Xanthosine 5'-phosphate <=> Xanthosine. Xanthosine 5'-phosphate + H2O <=> Xanthosine + Orthophosphate (R02719, EC 3.1.3.5). Catalysed by 5'-nucleotidase / UDP-sugar diphosphatase: CDO52_07365.
Xanthosine <=> Xanthine. Xanthosine + Orthophosphate <=> Xanthine + alpha-D-Ribose 1-phosphate (R02297, EC 2.4.2.1). Catalysed by purine-nucleoside phosphorylase: CDO52_21145, CDO52_24595.
dGTP <=> dGMP. dGTP + H2O <=> dGMP + Diphosphate (R01855, EC 3.6.1.-). Catalysed by XTP/dITP diphosphohydrolase: rdgB (CDO52_22870).
dGTP <=> Deoxyguanosine. dGTP + H2O <=> Deoxyguanosine + Triphosphate (R01856, EC 3.1.5.1). Catalysed by dGTPase: CDO52_20075.
Deoxyguanosine <=> dGMP. dGMP + H2O <=> Deoxyguanosine + Orthophosphate (R01968, EC 3.1.3.5). Catalysed by 5'-nucleotidase / UDP-sugar diphosphatase: CDO52_07365.
Deoxyguanosine <=> Guanine. Deoxyguanosine + Orthophosphate <=> Guanine + 2-Deoxy-D-ribose 1-phosphate (R01969, EC 2.4.2.1). Catalysed by purine-nucleoside phosphorylase: CDO52_21145, CDO52_24595.
Tetrahydrofolate <=> 10-Formyltetrahydrofolate. 10-Formyltetrahydrofolate + H2O <=> Formate + Tetrahydrofolate (R00944, EC 3.5.1.10). Catalysed by formyltetrahydrofolate deformylase: purU (CDO52_08315).
Folinic acid <=> 5,10-Methenyltetrahydrofolate. ATP + Folinic acid + H+ <=> ADP + Orthophosphate + 5,10-Methenyltetrahydrofolate (R02301, EC 6.3.3.2). Catalysed by 5-formyltetrahydrofolate cyclo-ligase: CDO52_06225.
Tetrahydrofolate <=> 10-Formyltetrahydrofolate. L-Methionyl-tRNA + 10-Formyltetrahydrofolate <=> Tetrahydrofolate + N-Formylmethionyl-tRNA (R03940, EC 2.1.2.9). Catalysed by methionyl-tRNA formyltransferase: CDO52_03800, CDO52_11895, CDO52_16640.
Tetrahydrofolate <=> 5,10-Methenyltetrahydrofolate. 5'-Phosphoribosylglycinamide + 5,10-Methenyltetrahydrofolate + H2O <=> 5'-Phosphoribosyl-N-formylglycinamide + Tetrahydrofolate (R04326, EC 2.1.2.2). Catalysed by phosphoribosylglycinamide formyltransferase 1: CDO52_24685.
Thiosulfate <=> Sulfite. Thiosulfate + Cyanide ion <=> Sulfite + Thiocyanate (R01931, EC 2.8.1.1). Catalysed by thiosulfate/3-mercaptopyruvate sulfurtransferase: CDO52_04640, CDO52_05945.
Adenylyl sulfate <=> P1,P4-Bis(5'-adenosyl)tetraphosphate. Adenylyl sulfate + ATP <=> Sulfate + P1,P4-Bis(5'-adenosyl)tetraphosphate (R01618, EC 2.7.7.53). Catalysed by ATP adenylyltransferase: CDO52_19325.
AMP <=> Adenosine. ATP + Adenosine <=> ADP + AMP (R00185, EC 2.7.1.20). Catalysed by adenosine kinase: CDO52_11425.
Adenosine <=> Adenine. Adenosine + Orthophosphate <=> Adenine + alpha-D-Ribose 1-phosphate (R01561, EC 2.4.2.1). Catalysed by purine-nucleoside phosphorylase: CDO52_21145, CDO52_24595; purine-nucleoside/S-methyl-5'-thioadenosine phosphorylase / adenosine deaminase: CDO52_12100.
AMP <=> Adenine. AMP + Diphosphate <=> Adenine + 5-Phospho-alpha-D-ribose 1-diphosphate (R00190, EC 2.4.2.7). Catalysed by adenine phosphoribosyltransferase: CDO52_19255.
P1,P4-Bis(5'-adenosyl)tetraphosphate <=> ADP. ADP + ATP <=> Orthophosphate + P1,P4-Bis(5'-adenosyl)tetraphosphate (R00126, EC 2.7.7.53). Catalysed by ATP adenylyltransferase: CDO52_19325.
ATP <=> 3',5'-Cyclic AMP. ATP <=> 3',5'-Cyclic AMP + Diphosphate (R00089, EC 4.6.1.1). Catalysed by adenylate cyclase: CDO52_24490.
3',5'-Cyclic AMP <=> AMP. 3',5'-Cyclic AMP + H2O <=> AMP (R00191, EC 3.1.4.53). Catalysed by 3',5'-cyclic-AMP phosphodiesterase: CDO52_16340.
dATP <=> dADP. dATP + Pyruvate <=> dADP + Phosphoenolpyruvate (R01138, EC 2.7.1.40). Catalysed by pyruvate kinase: pyk.
dADP <=> dAMP. ATP + dAMP <=> ADP + dADP (R01547, EC 2.7.4.3). Catalysed by adenylate kinase: CDO52_25115.
dAMP <=> Deoxyadenosine. dAMP + H2O <=> Deoxyadenosine + Orthophosphate (R02088, EC 3.1.3.5). Catalysed by 5'-nucleotidase / UDP-sugar diphosphatase: CDO52_07365.
Deoxyadenosine <=> Deoxyinosine. Deoxyadenosine + H2O <=> Deoxyinosine + Ammonia (R02556, EC 3.5.4.4). Catalysed by adenosine deaminase: CDO52_08655, add, CDO52_24605, CDO52_25315.
Deoxyadenosine <=> Adenine. Deoxyadenosine + Orthophosphate <=> Adenine + 2-Deoxy-D-ribose 1-phosphate (R02557, EC 2.4.2.1). Catalysed by purine-nucleoside phosphorylase: CDO52_21145, CDO52_24595.
Dimethyl sulfone <=> Methanesulfonic acid. Dimethyl sulfone + 2 Reduced FMN + 2 Oxygen <=> Methanesulfonic acid + Formaldehyde + 2 FMN + 2 H2O (R10203, EC 1.14.14.35). Catalysed by dimethylsulfone monooxygenase: sfnG (CDO52_23630).
Methanesulfonic acid <=> Sulfite. Methanesulfonic acid + Reduced FMN + Oxygen <=> FMN + Sulfite + H2O + Formaldehyde (R10206, EC 1.14.14.34, 1.14.14.5). Catalysed by FMN reductase: CDO52_23620, CDO52_23910; alkanesulfonate monooxygenase: CDO52_08515.
Cob(I)yrinate a,c diamide <=> Adenosyl cobyrinate a,c diamide. Cob(I)yrinate a,c diamide + ATP <=> Adenosyl cobyrinate a,c diamide + Triphosphate (R05220, EC 2.5.1.17). Catalysed by cob(I)alamin adenosyltransferase: CDO52_23110; cob(I)alamin adenosyltransferase: cobO.
1-(5'-Phosphoribosyl)-5-amino-4-imidazolecarboxamide <=> 5-Amino-4-imidazolecarboxyamide. 1-(5'-Phosphoribosyl)-5-amino-4-imidazolecarboxamide + Diphosphate <=> 5-Amino-4-imidazolecarboxyamide + 5-Phospho-alpha-D-ribose 1-diphosphate (R04378, EC 2.4.2.7). Catalysed by adenine phosphoribosyltransferase: CDO52_19255.
Hypoxanthine <=> Adenine. Adenine + H2O <=> Hypoxanthine + Ammonia (R01244, EC 3.5.4.2). Catalysed by adenine deaminase: CDO52_16125.
Hypoxanthine <=> Deoxyinosine. Deoxyinosine + Orthophosphate <=> Hypoxanthine + 2-Deoxy-D-ribose 1-phosphate (R02748, EC 2.4.2.1). Catalysed by purine-nucleoside phosphorylase: CDO52_21145, CDO52_24595.
IMP <=> Hypoxanthine. IMP + Diphosphate <=> Hypoxanthine + 5-Phospho-alpha-D-ribose 1-diphosphate (R01132, EC 2.4.2.8). Catalysed by hypoxanthine phosphoribosyltransferase: hpt.
IMP <=> GMP. IMP + Ammonia + NADP+ <=> GMP + NADPH + H+ (R01134, EC 1.7.1.7). Catalysed by GMP reductase: CDO52_23550.
Dimethylallyl diphosphate <=> tRNA containing 6-isopentenyladenosine. Dimethylallyl diphosphate + tRNA adenine <=> Diphosphate + tRNA containing 6-isopentenyladenosine (R01122, EC 2.5.1.75). Catalysed by tRNA dimethylallyltransferase: CDO52_09875.
3-Methyl-2-oxobutanoic acid <=> [Dihydrolipoyllysine-residue (2-methylpropanoyl)transferase] S-(2-methylpropanoyl)dihydrolipoyllysine. 3-Methyl-2-oxobutanoic acid + Enzyme N6-(lipoyl)lysine <=> [Dihydrolipoyllysine-residue (2-methylpropanoyl)transferase] S-(2-methylpropanoyl)dihydrolipoyllysine + CO2 (R01701, EC 1.2.4.4). Catalysed by 2-oxoisovalerate dehydrogenase E1 component subunit alpha: pdhA, CDO52_19545, CDO52_21085; 2-oxoisovalerate dehydrogenase E1 component subunit beta: CDO52_03625, CDO52_19550, CDO52_21090.
2-Oxobutanoate <=> 2-(alpha-Hydroxypropyl)thiamine diphosphate. 2-Oxobutanoate + Thiamin diphosphate <=> 2-(alpha-Hydroxypropyl)thiamine diphosphate + CO2 (R10996, EC 1.2.4.4). Catalysed by 2-oxoisovalerate dehydrogenase E1 component subunit alpha: pdhA, CDO52_19545, CDO52_21085; 2-oxoisovalerate dehydrogenase E1 component subunit beta: CDO52_03625, CDO52_19550, CDO52_21090.
2-(alpha-Hydroxypropyl)thiamine diphosphate <=> Enzyme N6-(S-propyldihydrolipoyl)lysine. 2-(alpha-Hydroxypropyl)thiamine diphosphate + Enzyme N6-(lipoyl)lysine <=> Enzyme N6-(S-propyldihydrolipoyl)lysine + Thiamin diphosphate (R10997, EC 1.2.4.4). Catalysed by 2-oxoisovalerate dehydrogenase E1 component subunit alpha: pdhA, CDO52_19545, CDO52_21085; 2-oxoisovalerate dehydrogenase E1 component subunit beta: CDO52_03625, CDO52_19550, CDO52_21090.
(S)-3-Methyl-2-oxopentanoic acid <=> [Dihydrolipoyllysine-residue (2-methylpropanoyl)transferase] S-(2-methylbutanoyl)dihydrolipoyllysine. (S)-3-Methyl-2-oxopentanoic acid + Enzyme N6-(lipoyl)lysine <=> [Dihydrolipoyllysine-residue (2-methylpropanoyl)transferase] S-(2-methylbutanoyl)dihydrolipoyllysine + CO2 (R04225, EC 1.2.4.4). Catalysed by 2-oxoisovalerate dehydrogenase E1 component subunit alpha: pdhA, CDO52_19545, CDO52_21085; 2-oxoisovalerate dehydrogenase E1 component subunit beta: CDO52_03625, CDO52_19550, CDO52_21090.
(S)-2-Methylbutanoyl-CoA <=> [Dihydrolipoyllysine-residue (2-methylpropanoyl)transferase] S-(2-methylbutanoyl)dihydrolipoyllysine. (S)-2-Methylbutanoyl-CoA + Enzyme N6-(dihydrolipoyl)lysine <=> CoA + [Dihydrolipoyllysine-residue (2-methylpropanoyl)transferase] S-(2-methylbutanoyl)dihydrolipoyllysine (R03174, EC 2.3.1.168). Catalysed by 2-oxoisovalerate dehydrogenase E2 component (dihydrolipoyl transacylase): CDO52_03630, CDO52_19555.
alpha-D-Glucose <=> D-Fructose (R00878, EC 5.3.1.5). Catalysed by xylose isomerase: CDO52_16670.
D-Fructose <=> D-Fructose 6-phosphate. ATP + D-Fructose <=> ADP + D-Fructose 6-phosphate (R00760, EC 2.7.1.4). Catalysed by fructokinase: CDO52_22075.
D-Fructose 1-phosphate <=> Glycerone phosphate. D-Fructose 1-phosphate <=> Glycerone phosphate + D-Glyceraldehyde (R02568, EC 4.1.2.13). Catalysed by fructose-bisphosphate aldolase, class II: CDO52_01080.
alpha-D-Glucose <=> beta-D-Glucose (R01602, EC 5.1.3.3). Catalysed by aldose 1-epimerase: CDO52_11945.
beta-D-Glucose <=> beta-D-Glucose 6-phosphate. ATP + beta-D-Glucose <=> ADP + beta-D-Glucose 6-phosphate (R01600, EC 2.7.1.2). Catalysed by glucokinase: glk; glucokinase: CDO52_05385, CDO52_11540.
beta-D-Glucose <=> beta-D-Glucose 6-phosphate. Polyphosphate + beta-D-Glucose <=> Polyphosphate + beta-D-Glucose 6-phosphate (R02187, EC 2.7.1.63). Catalysed by polyphosphate glucokinase: CDO52_13685.
alpha-D-Glucose 6-phosphate <=> alpha-D-Glucose. Protein N(pi)-phospho-L-histidine + D-Glucose <=> Protein histidine + alpha-D-Glucose 6-phosphate (R02738, EC 2.7.1.199). Catalysed by sugar PTS system EIIA component: CDO52_24060.
CMP <=> Cytidine. CMP + H2O <=> Cytidine + Orthophosphate (R00511, EC 3.1.3.5). Catalysed by 5'-nucleotidase / UDP-sugar diphosphatase: CDO52_07365.
Cytidine <=> Uridine. Cytidine + H2O <=> Uridine + Ammonia (R01878, EC 3.5.4.5). Catalysed by cytidine deaminase: CDO52_21125.
Uracil <=> Cytosine. Cytosine + H2O <=> Uracil + Ammonia (R00974, EC 3.5.4.1). Catalysed by cytosine/creatinine deaminase: CDO52_07730.
CDP <=> CMP. ATP + CMP <=> ADP + CDP (R00512, EC 2.7.4.25). Catalysed by CMP/dCMP kinase: CDO52_12660.
dCTP <=> dUTP. dCTP + H2O <=> dUTP + Ammonia (R02325, EC 3.5.4.13). Catalysed by dCTP deaminase: CDO52_00385.
dUDP <=> dUMP. ATP + dUMP <=> ADP + dUDP (R02098, EC 2.7.4.9). Catalysed by dTMP kinase: CDO52_25895.
D-Proline <=> 1-Pyrroline-2-carboxylate. D-Proline + Oxygen <=> 1-Pyrroline-2-carboxylate + Hydrogen peroxide (R02894, EC 1.4.3.3). Catalysed by D-amino-acid oxidase: CDO52_07155.
L-Serine <=> Dehydroalanine. L-Serine <=> Dehydroalanine + H2O (R00590, EC 4.3.1.17). Catalysed by L-serine dehydratase: CDO52_08360.
